De Novo Triacylglycerol Biosynthesis TG(a-21:0/i-14:0/8:0) (SMP0146501, PW148170)

Organism: Mus musculus
Category: Metabolite Pathway / Metabolic
Propagated by homology from PW039361

Reactions among these elements:
1. Dihydroxyacetone phosphate + NADH => Glycerol 3-phosphate + NAD; catalyst: Glycerol-3-phosphate dehydrogenase [NAD(+)], cytoplasmic (Gpd1)
2. Anteisoheneicosanoyl-CoA + Glycerol 3-phosphate => Coenzyme A + LysoPA(a-21:0/0:0); catalyst: Glycerol-3-phosphate acyltransferase (Gpam)
3. LysoPA(a-21:0/0:0) + Isotetradecanoyl-CoA => Coenzyme A + PA(a-21:0/i-14:0); catalyst: 1-Acyl-sn-glycerol-3-phosphate acyltransferase (Agpat2)
4. PA(a-21:0/i-14:0) + Water => DG(a-21:0/i-14:0/0:0) + Phosphate; catalyst: Phosphatidate phosphatase (Lpin1)
5. DG(a-21:0/i-14:0/0:0) + Octanoyl-CoA => TG(a-21:0/i-14:0/8:0) + Coenzyme A; catalyst: Diacylglycerol O-acyltransferase

Proteins:
Glycerol-3-phosphate dehydrogenase [NAD(+)], cytoplasmic (Gpd1, P13707)

Metabolites:
Anteisoheneicosanoyl-CoA; Coenzyme A; DG(a-21:0/i-14:0/0:0); Dihydroxyacetone phosphate; Glycerol 3-phosphate; Hydrogen Ion; Isotetradecanoyl-CoA; LysoPA(a-21:0/0:0); NAD; NADH; Octanoyl-CoA; PA(a-21:0/i-14:0); Phosphate; TG(a-21:0/i-14:0/8:0); Water

Description:
A triglyceride (TG, triacylglycerol, TAG, or triacylglyceride) is an ester derived from glycerol and three fatty acids. Triglycerides are the main constituents of body fat in humans and other animals, as well as vegetable fat. They are also present in the blood to enable the bidirectional transference of adipose fat and blood glucose from the liver, and are a major component of human skin oils. (Wikipedia) De novo biosynthesis of triglycerides is also known as the phosphatidic acid pathway, and it is mainly associated with the liver and adipose tissue. All membrane-localized enzymes are coloured dark green in the image. First, dihydroxyacetone phosphate (or glycerone phosphate) from glycolysis is used by the cytosolic enzyme glycerol-3-phosphate dehydrogenase [NAD(+)] to synthesize sn-glycerol 3-phosphate. Second, the mitochondrial outer membrane enzyme glycerol-3-phosphate acyltransferase esterifies an acyl-group to the sn-1 position of sn-glycerol 3-phosphate to form 1-acyl-sn-glycerol 3-phosphate (lysophosphatidic acid or LPA). The next three steps are localized to the endoplasmic reticulum membrane. The enzyme 1-acyl-sn-glycerol-3-phosphate acyltransferase converts LPA into phosphatidic acid (1,2-diacyl-sn-glycerol 3-phosphate) by esterifying an acyl-group to the sn-2 position of the glycerol backbone. Next, magnesium-dependent phosphatidate phosphatase catalyzes the conversion of phosphatidic acid into diacylglycerol. Last, the enzyme diacylglycerol O-acyltransferase synthesizes triacylglycerol from diacylglycerol and a fatty acyl-CoA.

References:
PMID 3027100, PMID 3755721, PMID 3015943, PMID 1721057, PMID 16682971, PMID 16141072, PMID 9299423, PMID 14656967, PMID 15367102, PMID 11792863, PMID 11138012, PMID 9789033